Path2Models BMID000000140284: Ubiquinone and other terpenoid-quinone biosynthesis
Organism: Brevundimonas subvibrioides (strain ATCC 15264 / DSM 4735 / LMG 14903 / NBRC 16000 / CB 81)
22 reactions and 16 genes.
The model assigns no subsystems; reactions are grouped by the KEGG pathway of their KEGG reaction, so a group may be only a fragment of its pathway. Arrows are two-way because the pipeline did not curate directions.

- H(+) + 2-methoxy-6-(all-trans-octaprenyl)phenol + S-adenosyl-L-homocysteine <-> S-adenosyl-L-methionine + 3-(all-trans-octaprenyl)benzene-1,2-diol in the intracellular. S-adenosyl-L-methionine:3-(all-trans-octaprenyl)benzene-1,2-diol 2-O-methyltransferase (EC 2.1.1.222, 2.1.1.64), encoded by Bresu_0311 or MetaCyc_GHJJ_1486_MONOMER.
- 3-(all-trans-octaprenyl)benzene-1,2-diol + H2O + NADP(+) <-> H(+) + 2-octaprenylphenol + dioxygen + NADPH in the intracellular. R04987 (EC 1.14.13.-), encoded by Bresu_0044 or MetaCyc_GHJJ_44_MONOMER.
- H(+) + 4-hydroxy-3-octaprenylbenzoate <-> CO(2) + 2-octaprenylphenol in the intracellular. 3-octaprenyl-4-hydroxybenzoate carboxy-lyase (EC 4.1.1.-), encoded by Bresu_1327 or Bresu_1864 or MetaCyc_GHJJ_1340_MONOMER or MetaCyc_GHJJ_1889_MONOMER.
- H(+) + 4-Hydroxy-3-polyprenylbenzoate <-> CO(2) + 2-Polyprenylphenol in the intracellular. 4-hydroxy-3-polyprenylbenzoate carboxy-lyase (EC 4.1.1.-), encoded by Bresu_1327 or Bresu_1864.
- H2O + NADP(+) + 2-Polyprenyl-6-hydroxyphenol <-> H(+) + dioxygen + 2-Polyprenylphenol + NADPH in the intracellular. 2-polyprenylphenol,NADPH:oxygen oxidoreductase (6-hydroxylating), encoded by Bresu_0044.
- CO(2) + homogentisate <-> 3-(4-hydroxyphenyl)pyruvate + dioxygen in the intracellular. 4-Hydroxyphenylpyruvate:oxygen oxidoreductase (hydroxylating,decarboxylating) (EC 1.13.11.27), encoded by Bresu_0704 or MetaCyc_GHJJ_712_MONOMER.
- 2-oxoglutarate + L-tyrosine zwitterion <-> 3-(4-hydroxyphenyl)pyruvate + L-glutamate in the intracellular. L-tyrosine:2-oxoglutarate aminotransferase (EC 2.6.1.1, 2.6.1.5, 2.6.1.57, 2.6.1.9), encoded by Bresu_2302 or Bresu_3307.
- H2O + NADP(+) + 2-Polyprenyl-3-methyl-5-hydroxy-6-methoxy-1,4-benzoquinone <-> H(+) + dioxygen + NADPH + 2-Polyprenyl-3-methyl-6-methoxy-1,4-benzoquinone in the intracellular. R08775 (EC 1.14.13.-), encoded by Bresu_0701.
- S-adenosyl-L-homocysteine + 2-Polyprenyl-3-methyl-6-methoxy-1,4-benzoquinone <-> S-adenosyl-L-methionine + 2-Polyprenyl-6-methoxy-1,4-benzoquinone in the intracellular. R08774 (EC 2.1.1.201), encoded by Bresu_0045.
- H2O + 2-Polyprenyl-6-methoxy-1,4-benzoquinone <-> dioxygen + 2-Polyprenyl-6-methoxyphenol in the intracellular. R08773 (EC 1.14.13.-), encoded by Bresu_0382.
- H(+) + S-adenosyl-L-homocysteine + 2-Polyprenyl-6-methoxyphenol <-> S-adenosyl-L-methionine + 2-Polyprenyl-6-hydroxyphenol in the intracellular. S-adenosyl-L-methionine:3-polyprenylcatechol 1-O-methyltransferase (EC 2.1.1.222), encoded by Bresu_0311.
- S-adenosyl-L-homocysteine + Ubiquinone <-> S-adenosyl-L-methionine + 2-Polyprenyl-3-methyl-5-hydroxy-6-methoxy-1,4-benzoquinone in the intracellular. R08781 (EC 2.1.1.114, 2.1.1.64), encoded by Bresu_0311.
- H(+) + S-adenosyl-L-homocysteine + Ubiquinone-8 <-> S-adenosyl-L-methionine + 5-hydroxy-6-methoxy-3-methyl-2-octaprenyl-1,4-benzoquinone in the intracellular. R05614 (EC 2.1.1.64), encoded by Bresu_0311.
- H(+) + Phylloquinone + S-adenosyl-L-homocysteine <-> S-adenosyl-L-methionine + demethylphylloquinone in the intracellular. R06859 (EC 2.1.1.163), encoded by Bresu_0045.
- H(+) + S-adenosyl-L-homocysteine + Menaquinone <-> S-adenosyl-L-methionine + 2-Demethylmenaquinone in the intracellular. S-adenosyl-L-methione:demethylmenaquinone methyltransferase (EC 2.1.1.163), encoded by Bresu_0045.
- H(+) + S-adenosyl-L-homocysteine + 2-Octaprenyl-3-methyl-6-methoxy-1,4-benzoquinone <-> S-adenosyl-L-methionine + 6-methoxy-2-octaprenyl-1,4-benzoquinone in the intracellular. methyltransferase (EC 2.1.1.163, 2.1.1.201), encoded by Bresu_0045.
- 2-methoxy-6-(all-trans-octaprenyl)phenol + dioxygen + NADPH <-> 6-methoxy-2-octaprenyl-1,4-benzoquinone + H2O + NADP(+) in the intracellular. R04989 (EC 1.14.13.-), encoded by Bresu_0382.
- H(+) + H2O + NADP(+) + 2-Hexaprenyl-3-methyl-5-hydroxy-6-methoxy-1,4-benzoquinone <-> H(+) + dioxygen + NADPH + 2-Hexaprenyl-3-methyl-6-methoxy-1,4-benzoquinone in the intracellular. R04984 (EC 1.14.13.-), encoded by Bresu_0701.
- H(+) + diphosphate(3-) + 4-Hydroxy-3-polyprenylbenzoate <-> 4-hydroxybenzoate + all-trans-Polyprenyl diphosphate in the intracellular. Polyisopentenylpyrolinate:4-hydroxybenzoate nonaprenyltransferase (EC 2.5.1.-, 2.5.1.39), encoded by Bresu_0913.
- 4-hydroxybenzoate + all-trans-Octaprenyl diphosphate <-> diphosphate(3-) + 4-hydroxy-3-octaprenylbenzoate in the intracellular. all-trans-octaprenyl-diphosphate:4-hydroxybenzoate 3-octaprenyltransferase (EC 2.5.1.-, 2.5.1.39), encoded by Bresu_0913.
- H(+) + diphosphate(3-) + nonaprenyl-4-hydroxybenzoate <-> 4-hydroxybenzoate + Solanesyl diphosphate in the intracellular. solanesyl-diphosphate:4-hydroxybenzoate nonaprenyltransferase (EC 2.5.1.39), no gene assigned.
- all-trans-Hexaprenyl diphosphate + 4-hydroxybenzoate <-> diphosphate(3-) + 3-hexaprenyl-4-hydroxybenzoate in the intracellular. R05616 (EC 2.5.1.-, 2.5.1.39), no gene assigned.